Transport, Outer Membrane Porin in an organism or community that the file does not name
Subsystem of SRR9275233.asm1 (Gibbons-Lab/2021_microbiome_course_data), a genome-scale metabolic model of an organism or community that the file does not name. It holds 80 reactions and 5 genes.
The model file names no subsystems; reactions are grouped by the subsystem or pathway that their identifiers have in BiGG, VMH, KEGG or MetaCyc, so a group may be only a fragment of its pathway.

1. 3AMP transport via diffusion (extracellular to periplasm)
   3 AMP [extracellular space] <-> 3 AMP [periplasm]

2. 3CMP transport via diffusion (extracellular to periplasm)
   3 CMP [extracellular space] <-> 3 CMP [periplasm]

3. 3GMP transport via diffusion (extracellular to periplasm)
   Guanosine 3 phosphate [extracellular space] <-> Guanosine 3 phosphate [periplasm]

4. 3UMP transport via diffusion (extracellular to periplasm)
   3 UMP [extracellular space] <-> 3 UMP [periplasm]

5. N-Acetyl-D-glucosamine transport via diffusion (extracellular to periplasm)
   N-Acetyl-D-glucosamine [extracellular space] <-> N-Acetyl-D-glucosamine [periplasm]

6. Adenine transport via diffusion (extracellular to periplasm)
   Adenine [extracellular space] <-> Adenine [periplasm]

7. L-arginine transport via diffusion (extracellular to periplasm)
   L-Arginine [extracellular space] <-> L-Arginine [periplasm]

8. L-asparagine transport via diffusion (extracellular to periplasm)
   L-Asparagine [extracellular space] <-> L-Asparagine [periplasm]

9. Cadmium (Cd+2) transport via diffusion (extracellular to periplasm)
   Cadmium [extracellular space] <-> Cadmium [periplasm]

10. Choline transport via diffusion (extracellular to periplasm)
   Choline [extracellular space] <-> Choline [periplasm]

11. Cellobiose transport transport via diffusion extracellular to periplasm
   Cellobiose [extracellular space] <-> Cellobiose [periplasm]

12. Chloramphenicol transport via diffusion (extracellular to periplasm)
   Chloramphenicol [extracellular space] <-> Chloramphenicol [periplasm]

13. CO2 transport via diffusion (extracellular to periplasm)
   CO2 [extracellular space] <-> CO2 [periplasm]
   Genes: none (spontaneous)

14. L-carnitine transport via diffusion (extracellular to periplasm)
   L-Carnitine [extracellular space] <-> L-Carnitine [periplasm]

15. Cyanide transport via diffusion (extracellular to periplasm)
   Hydrogen cyanide [extracellular space] <-> Hydrogen cyanide [periplasm]

16. DAMP transport via diffusion (extracellular to periplasm)
   DAMP [extracellular space] <-> DAMP [periplasm]

17. Decanoate transport via diffusion (extracellular to periplasm)
   Decanoate (n-C10:0) [extracellular space] <-> Decanoate (n-C10:0) [periplasm]

18. DCMP transport via diffusion (extracellular to periplasm)
   DCMP [extracellular space] <-> DCMP [periplasm]

19. DGMP transport via diffusion (extracellular to periplasm)
   DGMP [extracellular space] <-> DGMP [periplasm]

20. DIMP transport via diffusion (extracellular to periplasm)
   DIMP C10H12N4O7P [extracellular space] <-> DIMP C10H12N4O7P [periplasm]

21. Doxorubicin transport via diffusion (extracellular to periplasm)
   Doxorubicin [extracellular space] <-> Doxorubicin [periplasm]

22. Deoxyribose transport via diffusion extracellular to periplasm
   Deoxyribose [extracellular space] <-> Deoxyribose [periplasm]

23. DTMP transport via diffusion (extracellular to periplasm)
   DTMP [extracellular space] <-> DTMP [periplasm]

24. DUMP transport via diffusion (extracellular to periplasm)
   DUMP [extracellular space] <-> DUMP [periplasm]

25. D-lactate transport via diffusion (extracellular to periplasm)
   D-Lactate [extracellular space] <-> D-Lactate [periplasm]

26. Iron (II) transport via diffusion (extracellular to periplasm)
   Fe2+ [extracellular space] <-> Fe2+ [periplasm]
   Genes: k141_228_9

27. D-fructose transport via diffusion (extracellular to periplasm)
   D-Fructose [extracellular space] <-> D-Fructose [periplasm]

28. L-fucose transport via diffusion (extracellular to periplasm)
   L-Fucose [extracellular space] <-> L-Fucose [periplasm]

29. Fusidic acid transport via diffusion (extracellular to periplasm)
   Fusidic acid [extracellular space] <-> Fusidic acid [periplasm]

30. Beta D-galactose transport via diffusion (extracellular to periplasm)
   Beta D-Galactose [extracellular space] <-> Beta D-Galactose [periplasm]

31. D-galactarte transport via diffusion (extracellular to periplasm)
   D-Galactarate [extracellular space] <-> D-Galactarate [periplasm]

32. D-galacturonate transport via diffusion (extracellular to periplasm)
   D-Galacturonate [extracellular space] <-> D-Galacturonate [periplasm]

33. D-glucuronat transport via diffusion (extracellular to periplasm)
   D-Glucuronate [extracellular space] <-> D-Glucuronate [periplasm]

34. L-glutamine transport via diffusion (extracellular to periplasm)
   L-Glutamine [extracellular space] <-> L-Glutamine [periplasm]

35. L-glutamate transport via diffusion (extracellular to periplasm)
   L-Glutamate [extracellular space] <-> L-Glutamate [periplasm]

36. Glycine betaine transport via diffusion (extracellular to periplasm)
   Glycine betaine [extracellular space] <-> Glycine betaine [periplasm]

37. Glycerol-2-phosphate transport via diffusion (extracellular to periplasm)
   Glycerol 2-phosphate [extracellular space] <-> Glycerol 2-phosphate [periplasm]

38. Glycolate transport via diffusion (extracellular to periplasm)
   Glycolate [extracellular space] <-> Glycolate [periplasm]

39. H2O transport via diffusion (extracellular to periplasm)
   H2O [extracellular space] <-> H2O [periplasm]
   Genes: none (spontaneous)

40. H2s transport via diffusion (extracellular to periplasm)
   Hydrogen sulfide [extracellular space] <-> Hydrogen sulfide [periplasm]

41. Hydrogen transport via diffusion (extracellular to periplasm)
   Hydrogen [extracellular space] <-> Hydrogen [periplasm]
   Genes: k141_269_10 and k141_269_12

42. L-histidine transport via diffusion (extracellular to periplasm)
   L-Histidine [extracellular space] <-> L-Histidine [periplasm]

43. Hexanoate transport via diffusion (extracellular to periplasm)
   Hexanoate (n-C6:0) [extracellular space] <-> Hexanoate (n-C6:0) [periplasm]

44. L-isoleucine transport via diffusion (extracellular to periplasm)
   L-Isoleucine [extracellular space] <-> L-Isoleucine [periplasm]

45. Indole transport via diffusion (extracellular to periplasm)
   Indole [extracellular space] <-> Indole [periplasm]

46. L-alanyl-D-glutamate transport via diffusion (extracellular to periplasm)
   L-alanine-D-glutamate [extracellular space] <-> L-alanine-D-glutamate [periplasm]

47. L-alanyl-L-glutamate transport via diffusion (extracellular to periplasm)
   L-alanine-L-glutamate [extracellular space] <-> L-alanine-L-glutamate [periplasm]

48. L-Lyxose transport via diffusion (extracellular to periplasm)
   L-Lyxose [extracellular space] <-> L-Lyxose [periplasm]

49. L-lactate transport via diffusion (extracellular to periplasm)
   L-Lactate [extracellular space] <-> L-Lactate [periplasm]

50. D-mannose transport via diffusion (extracellular to periplasm)
   D-Mannose [extracellular space] <-> D-Mannose [periplasm]

51. Methanol transport via diffusion (extracellular to periplasm)
   Methanol [extracellular space] <-> Methanol [periplasm]
   Genes: none (spontaneous)

52. L-methionine transport via diffusion (extracellular to periplasm)
   L-Methionine [extracellular space] <-> L-Methionine [periplasm]

53. Magnesium (Mg+2) transport via diffusion (extracellular to periplasm)
   Magnesium [extracellular space] <-> Magnesium [periplasm]
   Genes: k141_73_35

54. Ammonia transport via diffusion (extracellular to periplasm)
   Ammonium [extracellular space] <-> Ammonium [periplasm]
   Genes: none (spontaneous)

55. Nitrite transport via diffusion (extracellular to periplasm)
   Nitrite [extracellular space] <-> Nitrite [periplasm]

56. Nitrate transport via diffusion (extracellular to periplasm)
   Nitrate [extracellular space] <-> Nitrate [periplasm]

57. Oxygen transport via diffusion (extracellular to periplasm)
   O2 [extracellular space] <-> O2 [periplasm]
   Genes: none (spontaneous)

58. Octanoate transport via diffusion (extracellular to periplasm)
   Octanoate (n-C8:0) [extracellular space] <-> Octanoate (n-C8:0) [periplasm]

59. Phenethylacetaldehyde transport via diffusion (extracellular to periplasm)
   Phenylacetaldehyde [extracellular space] <-> Phenylacetaldehyde [periplasm]

60. Phenethylamine transport via diffusion (extracellular to periplasm)
   Phenethylamine [extracellular space] <-> Phenethylamine [periplasm]

61. L-Prolinylglycine transport via diffusion (extracellular to periplasm)
   L-Prolinylglycine [extracellular space] <-> L-Prolinylglycine [periplasm]

62. L-proline transport via diffusion (extracellular to periplasm)
   L-Proline [extracellular space] <-> L-Proline [periplasm]

63. Phospho-L-serine transport via diffusion (extracellular to periplasm)
   O-Phospho-L-serine [extracellular space] <-> O-Phospho-L-serine [periplasm]

64. Ribose 5-phosphate transport via diffusion (extracellular to periplasm)
   Alpha-D-Ribose 5-phosphate [extracellular space] <-> Alpha-D-Ribose 5-phosphate [periplasm]

65. L-rhamnose transport via diffusion (extracellular to periplasm)
   L-Rhamnose [extracellular space] <-> L-Rhamnose [periplasm]

66. Selenate transport via diffusion (extracellular to periplasm)
   Selenate [extracellular space] <-> Selenate [periplasm]

67. Selenite transport via diffusion (extracellular to periplasm)
   Selenite [extracellular space] <-> Selenite [periplasm]

68. Sulfite transport via diffusion (extracellular to periplasm)
   Sulfite [extracellular space] <-> Sulfite [periplasm]

69. Sulfate transport via diffusion (extracellular to periplasm)
   Sulfate [extracellular space] <-> Sulfate [periplasm]
   Genes: k141_235_33

70. Sucrose transport transport via diffusion (extracellular to periplasm)
   Sucrose [extracellular space] <-> Sucrose [periplasm]

71. Thiocyanate transport via diffusion (extracellular to periplasm)
   Thiocyanate [extracellular space] <-> Thiocyanate [periplasm]

72. Phospho-L-threonine transport via diffusion (extracellular to periplasm)
   L-Threonine O-3-phosphate [extracellular space] <-> L-Threonine O-3-phosphate [periplasm]

73. Trehalose transport via diffusion (extracellular to periplasm)
   Trehalose [extracellular space] <-> Trehalose [periplasm]

74. Thiosulfate transport via diffusion (extracellular to periplasm)
   Thiosulfate [extracellular space] <-> Thiosulfate [periplasm]

75. Tetracycline transport via diffusion (extracellular to periplasm)
   Tetracycline [extracellular space] <-> Tetracycline [periplasm]

76. UDPglucose transport via diffusion (extracellular to periplasm)
   UDPglucose [extracellular space] <-> UDPglucose [periplasm]

77. L-valine transport via diffusion (extracellular to periplasm)
   L-Valine [extracellular space] <-> L-Valine [periplasm]

78. Xanthine transport via diffusion (extracellular to periplasm)
   Xanthine [extracellular space] <-> Xanthine [periplasm]

79. XMP transport via diffusion (extracellular to periplasm)
   Xanthosine 5'-phosphate [extracellular space] <-> Xanthosine 5'-phosphate [periplasm]

80. D-xylose transport via diffusion (extracellular to periplasm)
   D-Xylose [extracellular space] <-> D-Xylose [periplasm]